# Metabolic pathways - Buttiauxella sp. 3AFRM03 (part 4 of 10)
KEGG pathway buf01100
Organism: Buttiauxella sp. 3AFRM03 (Prokaryotes > Bacteria > Enterobacteria > Buttiauxella)
Derived from the reference map by orthology, which does not show that the pathway is active here.

[De novo pyrimidine biosynthesis, glutamine (+ PRPP) => UMP (module M00051, complete in this genome)]
(2) Carbamoyl phosphate <=> N-Carbamoyl-L-aspartate. Carbamoyl phosphate + L-Aspartate <=> Orthophosphate + N-Carbamoyl-L-aspartate (R01397, EC 2.1.3.2). Catalysed by aspartate carbamoyltransferase catalytic subunit: pyrB (D8682_18325); aspartate carbamoyltransferase regulatory subunit: D8682_18320.
(3) N-Carbamoyl-L-aspartate <=> (S)-Dihydroorotate. (S)-Dihydroorotate + H2O <=> N-Carbamoyl-L-aspartate (R01993, EC 3.5.2.3). Catalysed by dihydroorotase: D8682_06870, D8682_12850.
(4) (S)-Dihydroorotate <=> Orotate. (S)-Dihydroorotate + Quinone <=> Orotate + Hydroquinone (R01868, EC 1.3.5.2). Catalysed by dihydroorotate dehydrogenase: D8682_07460.
(5) Orotate + 5-Phospho-alpha-D-ribose 1-diphosphate <=> Orotidine 5'-phosphate. Orotidine 5'-phosphate + Diphosphate <=> Orotate + 5-Phospho-alpha-D-ribose 1-diphosphate (R01870, EC 2.4.2.10). Catalysed by orotate phosphoribosyltransferase: D8682_15250.
(6) Orotidine 5'-phosphate <=> UMP. Orotidine 5'-phosphate <=> UMP + CO2 (R00965, EC 4.1.1.23). Catalysed by orotidine-5'-phosphate decarboxylase: D8682_03695.

[Glyoxylate cycle (module M00012, complete in this genome)]
(1) Acetyl-CoA + Oxaloacetate <=> Citrate. Reaction R00351 (D8682_22720), as in step 1 of module M00009.
(2) Citrate <=> cis-Aconitate. Reaction R01325 (acnB, acnA), as in step 2 of module M00009.
(3) cis-Aconitate <=> Isocitrate. Reaction R01900 (acnB, acnA), as in step 2 of module M00009.
(4) Isocitrate <=> Glyoxylate. Isocitrate <=> Succinate + Glyoxylate (R00479, EC 4.1.3.1). Catalysed by isocitrate/methylisocitrate lyase: aceA (D8682_14160).
(5) Acetyl-CoA + Glyoxylate <=> (S)-Malate. (S)-Malate + CoA <=> Acetyl-CoA + H2O + Glyoxylate (R00472, EC 2.3.3.9). Catalysed by malate synthase: D8682_14165.
(6) (S)-Malate <=> Oxaloacetate. Reaction R00342 (D8682_17865), as in step 10 of module M00009.

[Und-P-alpha-L-Ara4N biosynthesis, UDP-Glc => UDP-L-Ara4FN => Und-P-alpha-L-Ara4N (module M00761, complete in this genome)]
(1) UDP-glucose <=> UDP-glucuronate. UDP-glucose + H2O + 2 NAD+ <=> UDP-glucuronate + 2 NADH + 2 H+ (R00286, EC 1.1.1.22). Catalysed by UDPglucose 6-dehydrogenase: D8682_26040.
(2) UDP-glucuronate <=> UDP-L-Ara4O. UDP-glucuronate + NAD+ <=> UDP-L-Ara4O + CO2 + NADH + H+ (R07658, EC 1.1.1.305). Catalysed by UDP-4-amino-4-deoxy-L-arabinose formyltransferase / UDP-glucuronic acid dehydrogenase (UDP-4-keto-hexauronic acid decarboxylating): arnA (D8682_04200).
(3) UDP-L-Ara4O <=> UDP-L-Ara4N. UDP-L-Ara4O + L-Glutamate <=> UDP-L-Ara4N + 2-Oxoglutarate (R07659, EC 2.6.1.87). Catalysed by UDP-4-amino-4-deoxy-L-arabinose-oxoglutarate aminotransferase: D8682_04210.
(4) UDP-L-Ara4N <=> UDP-L-Ara4FN. 10-Formyltetrahydrofolate + UDP-L-Ara4N <=> Tetrahydrofolate + UDP-L-Ara4FN (R07660, EC 2.1.2.13). Catalysed by UDP-4-amino-4-deoxy-L-arabinose formyltransferase / UDP-glucuronic acid dehydrogenase (UDP-4-keto-hexauronic acid decarboxylating): arnA.
(5) UDP-L-Ara4FN <=> Undecaprenyl phosphate alpha-L-Ara4FN. UDP-L-Ara4FN + di-trans,poly-cis-Undecaprenyl phosphate <=> Undecaprenyl phosphate alpha-L-Ara4FN + UDP (R07661, EC 2.4.2.53). Catalysed by undecaprenyl-phosphate 4-deoxy-4-formamido-L-arabinose transferase: D8682_04205.
(6) Undecaprenyl phosphate alpha-L-Ara4FN <=> Undecaprenyl phosphate alpha-L-Ara4N. Undecaprenyl phosphate alpha-L-Ara4FN + H2O <=> Undecaprenyl phosphate alpha-L-Ara4N + Formate (R07662, EC 3.5.1.-). Catalysed by undecaprenyl phosphate-alpha-L-ara4FN deformylase: D8682_04195.

[Pyrimidine deoxyribonucleotide biosynthesis, UDP => dTTP (module M00938, complete in this genome)]
(1) UDP <=> dUDP. Reaction R02018 (D8682_08850, nrdE, D8682_08855, nrdF), as in step 7 of module M00053.
(2) dUDP <=> dUTP. Reaction R02331 (D8682_21565), as in step 8 of module M00053.
(3) dUTP <=> dUMP. dUTP + H2O <=> dUMP + Diphosphate (R02100, EC 3.6.1.23). Catalysed by dUTP diphosphatase: D8682_15240.
(4) dUMP <=> dTMP. dUMP + 5,10-Methylenetetrahydrofolate <=> Dihydrofolate + dTMP (R02101, EC 2.1.1.45). Catalysed by thymidylate synthase: D8682_20070.
(5) dTMP <=> dTDP. ATP + dTMP <=> ADP + dTDP (R02094, EC 2.7.4.9). Catalysed by dTMP kinase: D8682_06530.
(6) dTDP <=> dTTP. ATP + dTDP <=> ADP + dTTP (R02093, EC 2.7.4.6). Catalysed by nucleoside-diphosphate kinase: D8682_21565.

[Adenine ribonucleotide degradation, AMP => Urate (module M00958, complete in this genome)]
(1) AMP <=> IMP. Reaction R00181. No gene is listed for this step.
(2) IMP <=> Inosine. IMP + H2O <=> Inosine + Orthophosphate (R01126, EC 3.1.3.5, 3.1.3.-). Catalysed by 5'-nucleotidase: D8682_09050; 5'/3'-nucleotidase: surE (D8682_20415); 5'-nucleotidase / UDP-sugar diphosphatase: D8682_10045; GMP/IMP 5'-nucleotidase: D8682_17035.
(3) From the substrate of step 1: AMP <=> Adenosine. AMP + H2O <=> Adenosine + Orthophosphate (R00183, EC 3.1.3.5). Catalysed by 5'-nucleotidase: D8682_09050; 5'/3'-nucleotidase: surE; 5'-nucleotidase / UDP-sugar diphosphatase: D8682_10045.
(4) Adenosine <=> Inosine. Adenosine + H2O <=> Inosine + Ammonia (R01560, EC 3.5.4.4). Catalysed by adenosine deaminase: D8682_01195, D8682_26470; purine-nucleoside/S-methyl-5'-thioadenosine phosphorylase / adenosine deaminase: pgeF (D8682_21170).
(5) Inosine <=> Hypoxanthine. Inosine + Orthophosphate <=> Hypoxanthine + alpha-D-Ribose 1-phosphate (R01863, EC 2.4.2.1). Catalysed by purine-nucleoside phosphorylase: xapA (D8682_07890); purine-nucleoside phosphorylase: deoD (D8682_18765); purine-nucleoside/S-methyl-5'-thioadenosine phosphorylase / adenosine deaminase: pgeF; purine/pyrimidine-nucleoside phosphorylase: D8682_10600.
(6) Hypoxanthine <=> Xanthine. Hypoxanthine + NAD+ + H2O <=> Xanthine + NADH + H+ (R01768, EC 1.17.1.4). Catalysed by xanthine dehydrogenase small subunit: xdhA (D8682_03850); xanthine dehydrogenase large subunit: xdhB (D8682_03845).
(7) Xanthine <=> Urate. Xanthine + NAD+ + H2O <=> Urate + NADH + H+ (R02103, EC 1.17.1.4). Catalysed by xanthine dehydrogenase small subunit: xdhA; xanthine dehydrogenase large subunit: xdhB.

[Ornithine biosynthesis, glutamate => ornithine (module M00028, complete in this genome)]
(1) L-Glutamate <=> N-Acetyl-L-glutamate. Acetyl-CoA + L-Glutamate <=> CoA + N-Acetyl-L-glutamate (R00259, EC 2.3.1.1). Catalysed by amino-acid N-acetyltransferase: D8682_20115.
(2) N-Acetyl-L-glutamate <=> N-Acetyl-L-glutamate 5-phosphate. ATP + N-Acetyl-L-glutamate <=> ADP + N-Acetyl-L-glutamate 5-phosphate (R02649, EC 2.7.2.8). Catalysed by acetylglutamate kinase: argB (D8682_14900).
(3) N-Acetyl-L-glutamate 5-phosphate <=> N-Acetyl-L-glutamate 5-semialdehyde. N-Acetyl-L-glutamate 5-semialdehyde + Orthophosphate + NADP+ <=> N-Acetyl-L-glutamate 5-phosphate + NADPH + H+ (R03443, EC 1.2.1.38). Catalysed by N-acetyl-gamma-glutamyl-phosphate reductase: D8682_14905.
(4) N-Acetyl-L-glutamate 5-semialdehyde <=> N-Acetylornithine. N-Acetylornithine + 2-Oxoglutarate <=> N-Acetyl-L-glutamate 5-semialdehyde + L-Glutamate (R02283, EC 2.6.1.11). Catalysed by acetylornithine/N-succinyldiaminopimelate aminotransferase: D8682_17215.
(5) N-Acetylornithine <=> L-Ornithine. N-Acetylornithine + H2O <=> Acetate + L-Ornithine (R00669, EC 3.5.1.16). Catalysed by acetylornithine deacetylase: D8682_14910.

[Guanine ribonucleotide biosynthesis, IMP => GDP,GTP (module M00050, complete in this genome)]
(1) IMP <=> Xanthosine 5'-phosphate. IMP + NAD+ + H2O <=> Xanthosine 5'-phosphate + NADH + H+ (R01130, EC 1.1.1.205). Catalysed by IMP dehydrogenase: guaB (D8682_21620).
(2) Xanthosine 5'-phosphate <=> GMP. ATP + Xanthosine 5'-phosphate + Ammonia <=> AMP + Diphosphate + GMP (R01230, EC 6.3.5.2). Catalysed by GMP synthase (glutamine-hydrolysing): D8682_02555, D8682_21625. Alternatively: ATP + Xanthosine 5'-phosphate + L-Glutamine + H2O <=> AMP + Diphosphate + GMP + L-Glutamate (R01231, EC 6.3.5.2). Catalysed by GMP synthase (glutamine-hydrolysing): D8682_02555, D8682_21625.
(3) GMP <=> GDP. ATP + GMP <=> ADP + GDP (R00332, EC 2.7.4.8). Catalysed by guanylate kinase: D8682_15275.
(4) GDP <=> GTP. ATP + GDP <=> ADP + GTP (R00330, EC 2.7.4.6). Catalysed by nucleoside-diphosphate kinase: D8682_21565.

[Pyrimidine ribonucleotide biosynthesis, UMP => UDP/UTP,CDP/CTP (module M00052, complete in this genome)]
(1) UMP <=> UDP. ATP + UMP <=> ADP + UDP (R00158, EC 2.7.4.22). Catalysed by uridylate kinase: D8682_11115.
(2) UDP <=> UTP. ATP + UDP <=> ADP + UTP (R00156, EC 2.7.4.6). Catalysed by nucleoside-diphosphate kinase: D8682_21565.
(3) UTP <=> CTP. ATP + UTP + Ammonia <=> ADP + Orthophosphate + CTP (R00571, EC 6.3.4.2). Catalysed by CTP synthase: pyrG (D8682_20285). Alternatively: ATP + UTP + L-Glutamine + H2O <=> ADP + Orthophosphate + CTP + L-Glutamate (R00573, EC 6.3.4.2). Catalysed by CTP synthase: pyrG.
(4) CTP <=> CDP. ATP + CDP <=> ADP + CTP (R00570, EC 2.7.4.6). Catalysed by nucleoside-diphosphate kinase: D8682_21565.

[Glucuronate degradation, glucuronate => pyruvate + glyceraldehyde-3P (module M00061, complete in this genome)]
(1) D-Glucuronate <=> D-Fructuronate (R01482, EC 5.3.1.12). Catalysed by glucuronate isomerase: D8682_12620.
(2) D-Fructuronate <=> D-Mannonate. D-Mannonate + NAD+ <=> D-Fructuronate + NADH + H+ (R02454, EC 1.1.1.57). Catalysed by fructuronate reductase: D8682_03870.
(3) D-Mannonate <=> 2-Dehydro-3-deoxy-D-gluconate. D-Mannonate <=> 2-Dehydro-3-deoxy-D-gluconate + H2O (R05606, EC 4.2.1.8). Catalysed by mannonate dehydratase: uxuA (D8682_23085); mannonate dehydratase: D8682_03885, D8682_10205.
(4) 2-Dehydro-3-deoxy-D-gluconate <=> 2-Dehydro-3-deoxy-6-phospho-D-gluconate. ATP + 2-Dehydro-3-deoxy-D-gluconate <=> ADP + 2-Dehydro-3-deoxy-6-phospho-D-gluconate (R01541, EC 2.7.1.45). Catalysed by 2-dehydro-3-deoxygluconokinase: D8682_15950, D8682_16555.
(5) 2-Dehydro-3-deoxy-6-phospho-D-gluconate <=> Pyruvate + D-Glyceraldehyde 3-phosphate. 2-Dehydro-3-deoxy-6-phospho-D-gluconate <=> D-Glyceraldehyde 3-phosphate + Pyruvate (R05605, EC 4.1.2.14). Catalysed by 2-dehydro-3-deoxyphosphogluconate aldolase / (4S)-4-hydroxy-2-oxoglutarate aldolase: D8682_04765.

[ADP-LDmanHep biosynthesis, sedoheptulose-7P => ADP-LDmanHep (module M00064, complete in this genome)]
(1) Sedoheptulose 7-phosphate <=> D-glycero-beta-D-manno-Heptose 7-phosphate (R05645, EC 5.3.1.28). Catalysed by D-sedoheptulose 7-phosphate isomerase: D8682_10805.
(2) D-glycero-beta-D-manno-Heptose 7-phosphate <=> D-glycero-beta-D-manno-Heptose 1,7-bisphosphate. ATP + D-glycero-beta-D-manno-Heptose 7-phosphate <=> ADP + D-glycero-beta-D-manno-Heptose 1,7-bisphosphate (R05646, EC 2.7.1.167). Catalysed by D-beta-D-heptose 7-phosphate kinase / D-beta-D-heptose 1-phosphate adenosyltransferase: hldE (D8682_12055).
(3) D-glycero-beta-D-manno-Heptose 1,7-bisphosphate <=> D-glycero-beta-D-manno-Heptose 1-phosphate. D-glycero-beta-D-manno-Heptose 1,7-bisphosphate + H2O <=> D-glycero-beta-D-manno-Heptose 1-phosphate + Orthophosphate (R05647, EC 3.1.3.82). Catalysed by D-glycero-D-manno-heptose 1,7-bisphosphate phosphatase: D8682_10965.
(4) D-glycero-beta-D-manno-Heptose 1-phosphate <=> ADP-D-glycero-beta-D-manno-heptose. ATP + D-glycero-beta-D-manno-Heptose 1-phosphate <=> Diphosphate + ADP-D-glycero-beta-D-manno-heptose (R05644, EC 2.7.7.70). Catalysed by D-beta-D-heptose 7-phosphate kinase / D-beta-D-heptose 1-phosphate adenosyltransferase: hldE.
(5) ADP-D-glycero-beta-D-manno-heptose <=> ADP-L-glycero-beta-D-manno-heptose (R05176, EC 5.1.3.20). Catalysed by ADP-L-glycero-D-manno-heptose 6-epimerase: D8682_15145.

[Histidine degradation, histidine => N-formiminoglutamate => glutamate (module M00045, complete in this genome)]
(1) L-Histidine <=> Urocanate. L-Histidine <=> Urocanate + Ammonia (R01168, EC 4.3.1.3). Catalysed by histidine ammonia-lyase: hutH (D8682_25025).
(2) Urocanate <=> 4-Imidazolone-5-propanoate. 4-Imidazolone-5-propanoate <=> Urocanate + H2O (R02914, EC 4.2.1.49). Catalysed by urocanate hydratase: D8682_25030.
(3) 4-Imidazolone-5-propanoate <=> N-Formimino-L-glutamate. 4-Imidazolone-5-propanoate + H2O <=> N-Formimino-L-glutamate (R02288, EC 3.5.2.7). Catalysed by imidazolonepropionase: D8682_25005.
(4) N-Formimino-L-glutamate <=> N-Formyl-L-glutamate. N-Formimino-L-glutamate + H2O <=> N-Formyl-L-glutamate + Ammonia (R02286, EC 3.5.3.13). Catalysed by formimidoylglutamate deiminase: D8682_25010.
(5) N-Formyl-L-glutamate <=> L-Glutamate. N-Formyl-L-glutamate + H2O <=> Formate + L-Glutamate (R00525, EC 3.5.1.68). Catalysed by N-formylglutamate deformylase: hutG (D8682_25000).

[NAD biosynthesis, aspartate => quinolinate => NAD (module M00115, complete in this genome)]
(1) L-Aspartate <=> Iminoaspartate. L-Aspartate + Oxygen <=> Iminoaspartate + Hydrogen peroxide (R00481, EC 1.4.3.16). Catalysed by L-aspartate oxidase: D8682_21255.
(2) Iminoaspartate <=> Quinolinate. Quinolinate + 2 H2O + Orthophosphate <=> Iminoaspartate + Glycerone phosphate (R04292, EC 2.5.1.72). Catalysed by quinolinate synthase: nadA (D8682_22900).
(3) Quinolinate <=> Nicotinate D-ribonucleotide. Nicotinate D-ribonucleotide + Diphosphate + CO2 <=> Quinolinate + 5-Phospho-alpha-D-ribose 1-diphosphate (R03348, EC 2.4.2.19). Catalysed by nicotinate-nucleotide pyrophosphorylase (carboxylating): D8682_11440.
(4) Nicotinate D-ribonucleotide <=> Deamino-NAD+. ATP + Nicotinate D-ribonucleotide <=> Diphosphate + Deamino-NAD+ (R03005, EC 2.7.7.1, 2.7.7.18). Catalysed by nicotinate-nucleotide adenylyltransferase: D8682_09215; HTH-type transcriptional regulator, transcriptional repressor of NAD biosynthesis genes: nadR (D8682_18795).
(5) Deamino-NAD+ <=> NAD+. ATP + Deamino-NAD+ + Ammonia <=> AMP + Diphosphate + NAD+ (R00189, EC 6.3.1.5). Catalysed by NAD+ synthase: D8682_25040.

[Pantothenate biosynthesis, valine/L-aspartate => pantothenate (module M00119, complete in this genome)]
(1) L-Valine <=> 3-Methyl-2-oxobutanoic acid. Reaction R01214 (D8682_14785), as in step 5 of module M00019.
(2) 3-Methyl-2-oxobutanoic acid <=> 2-Dehydropantoate. 5,10-Methylenetetrahydrofolate + 3-Methyl-2-oxobutanoic acid + H2O <=> Tetrahydrofolate + 2-Dehydropantoate (R01226, EC 2.1.2.11). Catalysed by 3-methyl-2-oxobutanoate hydroxymethyltransferase: panB (D8682_11275).
(3) 2-Dehydropantoate <=> (R)-Pantoate. (R)-Pantoate + NADP+ <=> 2-Dehydropantoate + NADPH + H+ (R02472, EC 1.1.1.169). Catalysed by 2-dehydropantoate 2-reductase: D8682_10400.
(4) New starting compound: L-Aspartate <=> beta-Alanine. L-Aspartate <=> beta-Alanine + CO2 (R00489, EC 4.1.1.11, 4.1.1.15). Catalysed by aspartate 1-decarboxylase: panD (D8682_11285); glutamate decarboxylase: D8682_13595.
(5) (R)-Pantoate + beta-Alanine <=> Pantothenate. ATP + (R)-Pantoate + beta-Alanine <=> AMP + Diphosphate + Pantothenate (R02473, EC 6.3.2.1). Catalysed by pantoate--beta-alanine ligase: D8682_11280.

[Coenzyme A biosynthesis, pantothenate => CoA (module M00120, complete in this genome)]
(1) Pantothenate <=> D-4'-Phosphopantothenate. ATP + Pantothenate <=> ADP + D-4'-Phosphopantothenate (R03018, EC 2.7.1.33). Catalysed by type I pantothenate kinase: D8682_14370.
(2) D-4'-Phosphopantothenate <=> (R)-4'-Phosphopantothenoyl-L-cysteine. CTP + D-4'-Phosphopantothenate + L-Cysteine <=> CMP + Diphosphate + (R)-4'-Phosphopantothenoyl-L-cysteine (R04231, EC 6.3.2.5). Catalysed by phosphopantothenoylcysteine decarboxylase / phosphopantothenate---cysteine ligase: coaBC (D8682_15235).
(3) (R)-4'-Phosphopantothenoyl-L-cysteine <=> Pantetheine 4'-phosphate. (R)-4'-Phosphopantothenoyl-L-cysteine <=> Pantetheine 4'-phosphate + CO2 (R03269, EC 4.1.1.36). Catalysed by phosphopantothenoylcysteine decarboxylase / phosphopantothenate---cysteine ligase: coaBC.
(4) Pantetheine 4'-phosphate <=> Dephospho-CoA. ATP + Pantetheine 4'-phosphate <=> Diphosphate + Dephospho-CoA (R03035, EC 2.7.7.3). Catalysed by pantetheine-phosphate adenylyltransferase: D8682_15210.
(5) Dephospho-CoA <=> CoA. ATP + Dephospho-CoA <=> ADP + CoA (R00130, EC 2.7.1.24). Catalysed by dephospho-CoA kinase: D8682_11465.

[Biotin biosynthesis, pimeloyl-ACP/CoA => biotin (module M00123, complete in this genome)]
(1) Pimeloyl-[acyl-carrier protein] <=> 8-Amino-7-oxononanoate. Pimeloyl-[acyl-carrier protein] + L-Alanine <=> 8-Amino-7-oxononanoate + Acyl-carrier protein + CO2 (R10124, EC 2.3.1.47). Catalysed by 8-amino-7-oxononanoate synthase: bioF (D8682_08315).
(2) New starting compound: Pimeloyl-CoA <=> 8-Amino-7-oxononanoate. Pimeloyl-CoA + L-Alanine <=> 8-Amino-7-oxononanoate + CoA + CO2 (R03210, EC 2.3.1.47). Catalysed by 8-amino-7-oxononanoate synthase: bioF.
(3) 8-Amino-7-oxononanoate <=> 7,8-Diaminononanoate. S-Adenosyl-L-methionine + 8-Amino-7-oxononanoate <=> S-Adenosyl-4-methylthio-2-oxobutanoate + 7,8-Diaminononanoate (R03231, EC 2.6.1.62). Catalysed by adenosylmethionine---8-amino-7-oxononanoate aminotransferase: D8682_08325.
(4) 7,8-Diaminononanoate <=> Dethiobiotin. ATP + 7,8-Diaminononanoate + CO2 <=> ADP + Orthophosphate + Dethiobiotin (R03182, EC 6.3.3.3). Catalysed by dethiobiotin synthetase: bioD (D8682_08305), bioD (D8682_26210).
(5) Dethiobiotin <=> Biotin. Dethiobiotin + Sulfur donor + 2 S-Adenosyl-L-methionine + 2 e- + 2 H+ <=> Biotin + 2 L-Methionine + 2 5'-Deoxyadenosine (R01078, EC 2.8.1.6). Catalysed by biotin synthase: D8682_08320.

[Homoprotocatechuate degradation, homoprotocatechuate => 2-oxohept-3-enedioate (module M00533, complete in this genome)]
(1) 3,4-Dihydroxyphenylacetate <=> 2-Hydroxy-5-carboxymethylmuconate semialdehyde. 3,4-Dihydroxyphenylacetate + Oxygen <=> 2-Hydroxy-5-carboxymethylmuconate semialdehyde (R03303, EC 1.13.11.15). Catalysed by 3,4-dihydroxyphenylacetate 2,3-dioxygenase: hpaD (D8682_01740).
(2) 2-Hydroxy-5-carboxymethylmuconate semialdehyde <=> 5-Carboxymethyl-2-hydroxymuconate. 2-Hydroxy-5-carboxymethylmuconate semialdehyde + NAD+ + H2O <=> 5-Carboxymethyl-2-hydroxymuconate + NADH + H+ (R04418, EC 1.2.1.60). Catalysed by 5-carboxymethyl-2-hydroxymuconic-semialdehyde dehydrogenase: hpaE (D8682_01735).
(3) 5-Carboxymethyl-2-hydroxymuconate <=> 5-Carboxy-2-oxohept-3-enedioate (R04379, EC 5.3.3.10). Catalysed by 5-carboxymethyl-2-hydroxymuconate isomerase: D8682_01745.
(4) 5-Carboxy-2-oxohept-3-enedioate <=> 2-Hydroxyhepta-2,4-dienedioate. 5-Carboxy-2-oxohept-3-enedioate <=> 2-Hydroxyhepta-2,4-dienedioate + CO2 (R04380, EC 4.1.1.68). Catalysed by 5-oxopent-3-ene-1,2,5-tricarboxylate decarboxylase / 2-hydroxyhepta-2,4-diene-1,7-dioate isomerase: D8682_01725, D8682_01730.
(5) 2-Hydroxyhepta-2,4-dienedioate <=> 2-Oxohept-3-enedioate. 2-Oxohept-3-enedioate <=> 2-Hydroxyhepta-2,4-dienedioate (R04134, EC 5.3.3.-). Catalysed by 5-oxopent-3-ene-1,2,5-tricarboxylate decarboxylase / 2-hydroxyhepta-2,4-diene-1,7-dioate isomerase: D8682_01725, D8682_01730.

[Ascorbate degradation, ascorbate => D-xylulose-5P (module M00550, complete in this genome)]
(1) Ascorbate <=> L-Ascorbate 6-phosphate. Protein N(pi)-phospho-L-histidine + Ascorbate <=> Protein histidine + L-Ascorbate 6-phosphate (R07671, EC 2.7.1.194). Catalysed by ascorbate PTS system EIIA or EIIAB component: D8682_13195; ascorbate PTS system EIIB component: D8682_13200; ascorbate PTS system EIIC component: D8682_13205.
(2) L-Ascorbate 6-phosphate <=> 3-Dehydro-L-gulonate 6-phosphate. L-Ascorbate 6-phosphate + H2O <=> 3-Dehydro-L-gulonate 6-phosphate (R07677, EC 3.1.1.-). Catalysed by L-ascorbate 6-phosphate lactonase: D8682_13210.
(3) 3-Dehydro-L-gulonate 6-phosphate <=> L-Xylulose 5-phosphate. 3-Dehydro-L-gulonate 6-phosphate + H+ <=> L-Xylulose 5-phosphate + CO2 (R07125, EC 4.1.1.85). Catalysed by 3-dehydro-L-gulonate-6-phosphate decarboxylase: D8682_13190.
(4) L-Xylulose 5-phosphate <=> L-Ribulose 5-phosphate. L-Ribulose 5-phosphate <=> L-Xylulose 5-phosphate (R03244, EC 5.1.3.22). Catalysed by L-ribulose-5-phosphate 3-epimerase: D8682_13185.
(5) L-Ribulose 5-phosphate <=> D-Xylulose 5-phosphate (R05850, EC 5.1.3.4). Catalysed by L-ribulose-5-phosphate 4-epimerase: D8682_13180, araD (D8682_19195).

[Galacturonate degradation, bacteria, galacturonate => pyruvate + glyceraldehyde-3P (module M00631, complete in this genome)]
(1) D-Galacturonate <=> D-Tagaturonate (R01983, EC 5.3.1.12). Catalysed by glucuronate isomerase: D8682_12620.
(2) D-Tagaturonate <=> D-Altronate. D-Altronate + NAD+ <=> D-Tagaturonate + NADH + H+ (R02555, EC 1.1.1.58). Catalysed by tagaturonate reductase: D8682_02690.
(3) D-Altronate <=> 2-Dehydro-3-deoxy-D-gluconate. D-Altronate <=> 2-Dehydro-3-deoxy-D-gluconate + H2O (R01540, EC 4.2.1.7). Catalysed by altronate hydrolase: D8682_12615.
(4) 2-Dehydro-3-deoxy-D-gluconate <=> 2-Dehydro-3-deoxy-6-phospho-D-gluconate. Reaction R01541 (D8682_15950, D8682_16555), as in step 4 of module M00061.
(5) 2-Dehydro-3-deoxy-6-phospho-D-gluconate <=> Pyruvate + D-Glyceraldehyde 3-phosphate. Reaction R05605 (D8682_04765), as in step 5 of module M00061.

[Arginine succinyltransferase pathway, arginine => glutamate (module M00879, complete in this genome)]
(1) L-Arginine <=> N2-Succinyl-L-arginine. Succinyl-CoA + L-Arginine <=> CoA + N2-Succinyl-L-arginine (R00832, EC 2.3.1.109). Catalysed by arginine N-succinyltransferase: D8682_24975.
(2) N2-Succinyl-L-arginine <=> N2-Succinyl-L-ornithine. N2-Succinyl-L-arginine + 2 H2O <=> N2-Succinyl-L-ornithine + CO2 + 2 Ammonia (R04189, EC 3.5.3.23). Catalysed by succinylarginine dihydrolase: astB (D8682_24985).
(3) N2-Succinyl-L-ornithine <=> N-Succinyl-L-glutamate 5-semialdehyde. N2-Succinyl-L-ornithine + 2-Oxoglutarate <=> N-Succinyl-L-glutamate 5-semialdehyde + L-Glutamate (R04217, EC 2.6.1.81). Catalysed by succinylornithine aminotransferase: D8682_24970.
(4) N-Succinyl-L-glutamate 5-semialdehyde <=> N-Succinyl-L-glutamate. N-Succinyl-L-glutamate 5-semialdehyde + NAD+ + H2O <=> N-Succinyl-L-glutamate + NADH + H+ (R05049, EC 1.2.1.71). Catalysed by succinylglutamic semialdehyde dehydrogenase: astD (D8682_24980).
(5) N-Succinyl-L-glutamate <=> L-Glutamate. N-Succinyl-L-glutamate + H2O <=> L-Glutamate + Succinate (R00411, EC 3.5.1.96). Catalysed by succinylglutamate desuccinylase: astE (D8682_24990).

[Molybdenum cofactor biosynthesis, GTP => molybdenum cofactor (module M00880, complete in this genome)]
(1) GTP <=> (8S)-3',8-Cyclo-7,8-dihydroguanosine 5'-triphosphate. GTP + S-Adenosyl-L-methionine + Reduced acceptor <=> (8S)-3',8-Cyclo-7,8-dihydroguanosine 5'-triphosphate + 5'-Deoxyadenosine + L-Methionine + Acceptor (R09394, EC 4.1.99.22). Catalysed by GTP 3',8-cyclase: moaA (D8682_08270).
(2) (8S)-3',8-Cyclo-7,8-dihydroguanosine 5'-triphosphate <=> Precursor Z. (8S)-3',8-Cyclo-7,8-dihydroguanosine 5'-triphosphate + H2O <=> Precursor Z + Diphosphate (R11372, EC 4.6.1.17). Catalysed by cyclic pyranopterin monophosphate synthase: moaC (D8682_08260).
(3) Precursor Z <=> Molybdopterin. Precursor Z + 2 Thiocarboxy-[sulfur-carrier protein] <=> Molybdopterin + 2 Sulfur-carrier protein (R09395, EC 2.8.1.12). Catalysed by molybdopterin synthase catalytic subunit: moaE (D8682_08250).
(4) Molybdopterin <=> Adenylated molybdopterin. ATP + Molybdopterin <=> Diphosphate + Adenylated molybdopterin (R09726, EC 2.7.7.75). Catalysed by molybdopterin adenylyltransferase: moaB (D8682_08265); molybdopterin adenylyltransferase: D8682_18925.
(5) Adenylated molybdopterin <=> Molybdoenzyme molybdenum cofactor. Adenylated molybdopterin + Molybdate <=> Molybdoenzyme molybdenum cofactor + AMP + H2O (R09735, EC 2.10.1.1). Catalysed by molybdopterin molybdotransferase: D8682_23280.

[GABA (gamma-Aminobutyrate) shunt (module M00027, complete in this genome)]
(1) L-Glutamate <=> 4-Aminobutanoate. L-Glutamate <=> 4-Aminobutanoate + CO2 (R00261, EC 4.1.1.15). Catalysed by glutamate decarboxylase: D8682_13595.
(2) 4-Aminobutanoate <=> Succinate semialdehyde. 4-Aminobutanoate + 2-Oxoglutarate <=> Succinate semialdehyde + L-Glutamate (R01648, EC 2.6.1.19). Catalysed by 4-aminobutyrate aminotransferase: D8682_04265; 4-aminobutyrate aminotransferase / (S)-3-amino-2-methylpropionate transaminase / 5-aminovalerate transaminase: gabT (D8682_24160).
(3) Succinate semialdehyde <=> Succinate. Succinate semialdehyde + NAD+ + H2O <=> Succinate + NADH + H+ (R00713, EC 1.2.1.16, 1.2.1.24). Catalysed by succinate-semialdehyde dehydrogenase / glutarate-semialdehyde dehydrogenase: D8682_04260, D8682_17840; succinate-semialdehyde dehydrogenase: D8682_02675. Alternatively: Succinate semialdehyde + NADP+ + H2O <=> Succinate + NADPH + H+ (R00714, EC 1.2.1.16, 1.2.1.79). Catalysed by succinate-semialdehyde dehydrogenase / glutarate-semialdehyde dehydrogenase: D8682_04260, D8682_17840; succinate-semialdehyde dehydrogenase: D8682_02675.

[Adenine ribonucleotide biosynthesis, IMP => ADP,ATP (module M00049, complete in this genome)]
(1) IMP <=> N6-(1,2-Dicarboxyethyl)-AMP. GTP + IMP + L-Aspartate <=> GDP + Orthophosphate + N6-(1,2-Dicarboxyethyl)-AMP (R01135, EC 6.3.4.4). Catalysed by adenylosuccinate synthase: D8682_13255.
(2) N6-(1,2-Dicarboxyethyl)-AMP <=> AMP. N6-(1,2-Dicarboxyethyl)-AMP <=> Fumarate + AMP (R01083, EC 4.3.2.2). Catalysed by adenylosuccinate lyase: D8682_02850, D8682_07085, D8682_24580.
(3) AMP <=> ADP. ATP + AMP <=> 2 ADP (R00127, EC 2.7.4.3). Catalysed by adenylate kinase: D8682_10070.
(4) ADP <=> ATP. ATP + NDP <=> ADP + Nucleoside triphosphate (R00331, EC 2.7.4.6). Catalysed by nucleoside-diphosphate kinase: D8682_21565.

[CMP-KDO biosynthesis, ribulose-5P => CMP-KDO (module M00063, complete in this genome)]
(1) D-Ribulose 5-phosphate <=> D-Arabinose 5-phosphate. D-Arabinose 5-phosphate <=> D-Ribulose 5-phosphate (R01530, EC 5.3.1.13). Catalysed by arabinose-5-phosphate isomerase: kdsD (D8682_18015).
(2) D-Arabinose 5-phosphate <=> 3-Deoxy-D-manno-octulosonate 8-phosphate. 3-Deoxy-D-manno-octulosonate 8-phosphate + Orthophosphate <=> Phosphoenolpyruvate + D-Arabinose 5-phosphate + H2O (R03254, EC 2.5.1.55). Catalysed by 2-dehydro-3-deoxyphosphooctonate aldolase (KDO 8-P synthase): D8682_25925.
(3) 3-Deoxy-D-manno-octulosonate 8-phosphate <=> 3-Deoxy-D-manno-octulosonate. 3-Deoxy-D-manno-octulosonate 8-phosphate + H2O <=> 3-Deoxy-D-manno-octulosonate + Orthophosphate (R03350, EC 3.1.3.45). Catalysed by 3-deoxy-D-manno-octulosonate 8-phosphate phosphatase (KDO 8-P phosphatase): kdsC (D8682_18010).
(4) 3-Deoxy-D-manno-octulosonate <=> CMP-3-deoxy-D-manno-octulosonate. CTP + 3-Deoxy-D-manno-octulosonate <=> Diphosphate + CMP-3-deoxy-D-manno-octulosonate (R03351, EC 2.7.7.38). Catalysed by 3-deoxy-manno-octulosonate cytidylyltransferase (CMP-KDO synthetase): D8682_07570.

[Assimilatory sulfate reduction, sulfate => H2S (module M00176, complete in this genome)]
(1) Sulfate <=> Adenylyl sulfate. ATP + Sulfate <=> Diphosphate + Adenylyl sulfate (R00529, EC 2.7.7.4). Catalysed by sulfate adenylyltransferase subunit 1: cysN (D8682_20355); sulfate adenylyltransferase subunit 2: cysD (D8682_20350).
(2) Adenylyl sulfate <=> 3'-Phosphoadenylyl sulfate. ATP + Adenylyl sulfate <=> ADP + 3'-Phosphoadenylyl sulfate (R00509, EC 2.7.1.25). Catalysed by adenylylsulfate kinase: cysC (D8682_20360).
(3) 3'-Phosphoadenylyl sulfate <=> Sulfite. Thioredoxin + 3'-Phosphoadenylyl sulfate <=> Thioredoxin disulfide + Sulfite + Adenosine 3',5'-bisphosphate (R02021, EC 1.8.4.8). Catalysed by phosphoadenosine phosphosulfate reductase: cysH (D8682_20340).
(4) Sulfite <=> Hydrogen sulfide. Hydrogen sulfide + 3 NADP+ + 3 H2O <=> Sulfite + 3 NADPH + 3 H+ (R00858, EC 1.8.1.2). Catalysed by sulfite reductase (NADPH) flavoprotein alpha-component: D8682_20330; sulfite reductase (NADPH) hemoprotein beta-component: cysI (D8682_20335).

[Glycine cleavage system (module M00621, complete in this genome)]
(1) Glycine + Lipoylprotein <=> [Protein]-S8-aminomethyldihydrolipoyllysine + CO2 (R03425, EC 1.4.4.2). Catalysed by glycine cleavage system P protein (glycine dehydrogenase): D8682_19520.
(2) [Protein]-S8-aminomethyldihydrolipoyllysine + Tetrahydrofolate <=> Dihydrolipoylprotein + 5,10-Methylenetetrahydrofolate + Ammonia (R04125, EC 2.1.2.10). Catalysed by glycine cleavage system T protein (aminomethyltransferase): gcvT (D8682_19510).
(3) Dihydrolipoylprotein <=> Lipoylprotein. Dihydrolipoylprotein + NAD+ <=> Lipoylprotein + NADH + H+ (R03815, EC 1.8.1.4). Catalysed by dihydrolipoyl dehydrogenase: lpdA.
(4) From the substrate of step 2: Glycine + Tetrahydrofolate <=> Ammonia + 5,10-Methylenetetrahydrofolate. Glycine + Tetrahydrofolate + NAD+ <=> 5,10-Methylenetetrahydrofolate + Ammonia + CO2 + NADH + H+ (R01221, EC 1.4.1.27). Catalysed by glycine cleavage system P protein (glycine dehydrogenase): D8682_19520; dihydrolipoyl dehydrogenase: lpdA; glycine cleavage system T protein (aminomethyltransferase): gcvT; glycine cleavage system H protein: gcvH (D8682_19515).

[Galactose degradation, Leloir pathway, galactose => alpha-D-glucose-1P (module M00632, complete in this genome)]
(1) D-Galactose <=> alpha-D-Galactose (R10619, EC 5.1.3.3). Catalysed by aldose 1-epimerase: D8682_21430, galM (D8682_22930).
(2) alpha-D-Galactose <=> alpha-D-Galactose 1-phosphate. ATP + alpha-D-Galactose <=> ADP + alpha-D-Galactose 1-phosphate (R01092, EC 2.7.1.6). Catalysed by galactokinase: D8682_22935.
(3) alpha-D-Galactose 1-phosphate + UDP-glucose <=> UDP-alpha-D-galactose + D-Glucose 1-phosphate. UDP-glucose + alpha-D-Galactose 1-phosphate <=> D-Glucose 1-phosphate + UDP-alpha-D-galactose (R00955, EC 2.7.7.12). Catalysed by UDPglucose--hexose-1-phosphate uridylyltransferase: galT (D8682_22940).
(4) UDP-alpha-D-galactose <=> UDP-glucose. UDP-glucose <=> UDP-alpha-D-galactose (R00291, EC 5.1.3.2). Catalysed by UDP-glucose 4-epimerase: galE (D8682_05525), galE (D8682_22945).

[Dissimilatory nitrate reduction, nitrate => ammonia (module M00530, complete in this genome)]
(1) Nitrate <=> Nitrite. Nitrite + Acceptor + H2O <=> Nitrate + Reduced acceptor (R00798, EC 1.7.99.-). Catalysed by nitrate reductase / nitrite oxidoreductase, alpha subunit: D8682_25980; nitrate reductase / nitrite oxidoreductase, beta subunit: narH (D8682_25985); nitrate reductase gamma subunit: narI (D8682_25995); nitrate reductase (cytochrome): napA (D8682_21810); nitrate reductase (cytochrome), electron transfer subunit: D8682_21815. Alternatively: Nitrate + Hydroquinone <=> Nitrite + Quinone + H2O (R09497, EC 1.7.5.1). Catalysed by nitrate reductase / nitrite oxidoreductase, alpha subunit: D8682_25980; nitrate reductase / nitrite oxidoreductase, beta subunit: narH; nitrate reductase gamma subunit: narI. Alternatively: 2 Ferrocytochrome + Nitrate <=> 2 Ferricytochrome + Nitrite + H2O (R03071, EC 1.9.6.1). Catalysed by nitrate reductase (cytochrome): napA.
(2) Nitrite <=> Ammonia. Ammonia + 3 NAD+ + 2 H2O <=> Nitrite + 3 NADH + 3 H+ (R00787, EC 1.7.1.15). Catalysed by nitrite reductase (NADH) large subunit: D8682_17180; nitrite reductase (NADH) small subunit: nirD (D8682_17175).

[Catechol ortho-cleavage, catechol => 3-oxoadipate (module M00568, complete in this genome)]
(1) Catechol <=> cis,cis-Muconate. Catechol + Oxygen <=> cis,cis-Muconate (R00817, EC 1.13.11.1). Catalysed by catechol 1,2-dioxygenase: catA (D8682_03295), catA (D8682_22190).
(2) cis,cis-Muconate <=> (S)-5-Oxo-2,5-dihydrofuran-2-acetate (R06989, EC 5.5.1.1). Catalysed by muconate cycloisomerase: D8682_03305, D8682_22185.
(3) (S)-5-Oxo-2,5-dihydrofuran-2-acetate <=> 2-Oxo-2,3-dihydrofuran-5-acetate (R06990, EC 5.3.3.4). Catalysed by muconolactone D-isomerase: catC (D8682_03300).
